A KEGG organism pathway
Organism: Pseudomonas sp. DTU12.3 (Prokaryotes > Bacteria > other Gammaproteobacteria > Pseudomonas)
Genes are placed on KEGG's reference pathway by orthology. The organism may not use every step.
Only part of this genome's gene assignments is listed here.

## Genes
gspD (C2E19_13785): general secretion pathway protein D [K02453]
gspF (C2E19_13795): general secretion pathway protein F [K02455]
secF (C2E19_24170): preprotein translocase subunit SecF [K03074]
tatA (C2E19_03050): sec-independent protein translocase protein TatA [K03116]
tssJ (C2E19_00345): type VI secretion system protein VasD [K11906]

Name of this pathway: Bacterial secretion system - Pseudomonas sp. DTU12.3
KEGG pathway psdu03070
Class: Environmental Information Processing > Membrane transport

Gram-negative bacteria secrete a wide range of proteins whose functions include biogenesis of organelles, such as pilli and flagella, nutrient acquisition, virulence, and efflux of drugs and other toxins. Six distinct secretion systems have been shown to mediate protein export through the inner and outer membranes of Gram-negative bacteria. These pathways are highly conserved throughout the Gram-negative bacterial species. In Gram-positive bacteria, secreted proteins are commonly translocated across the single membrane by the Sec pathway or the two-arginine (Tat) pathway.
